One subsystem of 97253.0 (lanl/friendlyNets), a genome-scale metabolic model of Eubacterium plexicaudatum: 13 reactions and 12 genes.
The model file names no subsystems; reactions are grouped by the subsystem or pathway that their identifiers have in BiGG, VMH, KEGG or MetaCyc, so a group may be only a fragment of its pathway.

reaction | equation | compartment | EC | gene rule | PMID
UDP-glucose:NAD+ 6-oxidoreductase | 2 NAD + UDP-glucose + H2O <=> 2 NADH + UDPglucuronate + 3 H+ | cytosol | 1.1.1.22 | KAI4448631.1 | -
ATP:D-xylulose 5-phosphotransferase | D-Lyxulose + ATP => D-Xylulose5-phosphate + ADP + H+ | cytosol | 2.7.1.17 | KAI4451929.1 | -
L-ribulose-5-phosphate 4-epimerase | L-ribulose-5-phosphate <=> D-Xylulose5-phosphate | cytosol | 5.1.3.4 | KAI4451846.1 | -
ATP:D-ribulose 5-phosphotransferase | D-Ribulose + ATP => ADP + H+ + D-Ribulose5-phosphate | cytosol | 2.7.1.16, 2.7.1.47 | KAI4451696.1 or KAI4451695.1 | -
L-Arabinose aldose-ketose-isomerase | L-Arabinose <=> L-Ribulose | cytosol | 5.3.1.4 | KAI4451842.1 | -
ATP:L-ribulose 5-phosphotransferase | ATP + L-Ribulose => ADP + H+ + L-ribulose-5-phosphate | cytosol | 2.7.1.16 | KAI4451696.1 or KAI4451695.1 | -
D-Galacturonate aldose-ketose-isomerase | D-Galacturonate <=> D-Tagaturonate | cytosol | 5.3.1.12 | KAI4451963.1 or KAI4449389.1 | -
D-Galacturonate aldose-ketose-isomerase | galacturonate <=> D-Tagaturonate | cytosol | 5.3.1.12 | KAI4451963.1 or KAI4449389.1 | -
ATP:L-xylulose 1-phosphotransferase | L-Lyxulose + ATP => L-Xylulose 1-phosphate + ADP + H+ | cytosol | 2.7.1.5 | KAI4452766.1 | -
D-Mannonate:NAD+ 5-oxidoreductase | D-Mannonate + NAD <=> D-Fructuronate + NADH + H+ | cytosol | 1.1.1.57 | KAI4451962.1 | -
D-glucuronate aldose-ketose-isomerase | Glucuronate <=> D-Fructuronate | cytosol | 5.3.1.12 | KAI4451963.1 or KAI4449389.1 | -
D-mannonate hydro-lyase | D-Mannonate => H2O + 2-keto-3-deoxygluconate | cytosol | 4.2.1.8 | KAI4451964.1 | -
L-lyxose aldose-ketose-isomerase | L-Lyxulose <=> L-Lyxose | cytosol | 5.3.1.- | KAI4452767.1 | -

Subsystem: Pentose and glucuronate interconversions